GCA_014131695.1 (dienerlab/2026_strain_course): L-cysteine biosynthesis III (from L-homocysteine)
Organism: an organism or community that the file does not name
6 reactions and 9 genes.

1. L-cystathionine cysteine-lyase (deaminating; 2-oxobutanoate-forming) (rxn00742_c0), EC 4.4.1.1
   H2O + Cystathionine → NH3 + 2-Oxobutyrate + L-Cysteine  (cytosol)
   Genes: CP036346_1_1098 or CP036346_1_1656 or CP036346_1_1746 or CP036346_1_2921 or CP036346_1_338 or CP036346_1_511 or CP036346_1_512 or CP036346_1_557 or CP036346_1_639

2. L-Cysteine hydrogen-sulfide-lyase (deaminating; pyruvate-forming) (rxn00566_c0), EC 4.4.1.13
   H2O + L-Cysteine → H+ + Pyruvate + NH3 + H2S  (cytosol)
   Genes: CP036346_1_1098 or CP036346_1_1656 or CP036346_1_1746 or CP036346_1_2921 or CP036346_1_338 or CP036346_1_511 or CP036346_1_512 or CP036346_1_557 or CP036346_1_639

3. L-Cystine L-Cysteine-lyase (deaminating) (rxn01735_c0), EC 4.4.1.13
   H2O + L-Cystine ⇌ Pyruvate + NH3 + Thiocysteine  (cytosol)
   Genes: CP036346_1_1098 or CP036346_1_1656 or CP036346_1_1746 or CP036346_1_2921 or CP036346_1_338 or CP036346_1_511 or CP036346_1_512 or CP036346_1_557 or CP036346_1_639

4. Selenomethionine methanethiol-lyase (deaminating) (rxn03263_c0), EC 4.4.1.1
   H2O + Selenomethionine ⇌ NH3 + 2-Oxobutyrate + Methaneselenol  (cytosol)
   Genes: CP036346_1_1098 or CP036346_1_1656 or CP036346_1_1746 or CP036346_1_2921 or CP036346_1_338 or CP036346_1_511 or CP036346_1_512 or CP036346_1_557 or CP036346_1_639

5. Selenocystathionine Lysteine-lyase (deaminating) (rxn03374_c0), EC 4.4.1.1
   H2O + Selenocystathionine ⇌ NH3 + 2-Oxobutyrate + Selenocysteine  (cytosol)
   Genes: CP036346_1_1098 or CP036346_1_1656 or CP036346_1_1746 or CP036346_1_2921 or CP036346_1_338 or CP036346_1_511 or CP036346_1_512 or CP036346_1_557 or CP036346_1_639

6. 2-Aminobut-2-enoate aminohydrolase (spontaneous) (rxn14167_c0), EC 4.4.1.1
   H2O + 2-Aminobut-2-enoate → NH3 + 2-Oxobutyrate  (cytosol)
   Genes: CP036346_1_1098 or CP036346_1_1656 or CP036346_1_1746 or CP036346_1_2921 or CP036346_1_338 or CP036346_1_511 or CP036346_1_512 or CP036346_1_557 or CP036346_1_639